One subsystem of iCTH775 (maranasgroup/iCTH669), a genome-scale metabolic model of an organism or community that the file does not name: 10 reactions and 12 genes.
The model file names no subsystems; reactions are grouped by the subsystem or pathway that their identifiers have in BiGG, VMH, KEGG or MetaCyc, so a group may be only a fragment of its pathway.

reaction | equation | compartment | EC | gene rule | PMID
Chorismate synthase | 5 O 1 Carboxyvinyl 3 phosphoshikimate c → Chorismate_c + Phosphate_c | cytosol | 4.2.3.5 | CLO1313_RS07535_CDS_1 [CLO1313_RS07535] | -
L-serine hydrolyase | Indoleglycerol phosphate c + L Serine c → Glyceraldehyde3 phosphate c + H2O_c + L Tryptophan c | cytosol | 4.2.1.20 | CLO1313_RS04305_CDS_1 [CLO1313_RS04305] or CLO1313_RS04300_CDS_1 [CLO1313_RS04300] or CLO1313_RS05330_CDS_1 [CLO1313_RS05330] | -
3-deoxy-7-phosphoheptulonate synthase | D Erythrose4 phosphate c + H2O_c + Phosphoenolpyruvate_c → DAHP_c + Phosphate_c | cytosol | 2.5.1.54 | CLO1313_RS12505_CDS_1 [CLO1313_RS12505] or CLO1313_RS06795_CDS_1 [CLO1313_RS06795] | -
3-deydroquinate dehydratase | 5 Dehydroquinate c ⇌ 3 Dehydroshikimate c + H2O_c | cytosol | 4.2.1.10 | CLO1313_RS06945_CDS_1 [CLO1313_RS06945] | -
Shikimate dehydrogenase | 3 Dehydroshikimate c + H plus c + NADPH_c → NADP_c + Shikimate_c | cytosol | 1.1.1.25, 1.1.1.282 | CLO1313_RS06920_CDS_1 [CLO1313_RS06920] | -
Shikimate kinase | ATP_c + Shikimate_c → ADP_c + H plus c + 3 phosphoshikimate c | cytosol | 2.7.1.71 | CLO1313_RS00360_CDS_1 [CLO1313_RS00360] or CLO1313_RS07540_CDS_1 [CLO1313_RS07540] | -
L-Arogenate hydro-lyase | Pretyrosine_c + H plus c → CO2_c + H2O_c + L Phenylalanine c | cytosol | 4.2.1.51, 4.2.1.91 | CLO1313_RS14905_CDS_1 [CLO1313_RS14905] | -
L-quinate:NADP+ 3-oxidoreductase | 5 Dehydroquinate c + H plus c + NADPH_c → NADP_c + Quinate_c | cytosol | 1.1.1.282 | CLO1313_RS06920_CDS_1 [CLO1313_RS06920] | -
shikimate:NAD+ 3-oxidoreductase | 3 Dehydroshikimate c + H plus c + NADH_c → NAD_c + Shikimate_c | cytosol | 1.1.1.282 | CLO1313_RS06920_CDS_1 [CLO1313_RS06920] | -
Phosphoribosylanthranilate isomerase | N 5 phosphoribosyl anthranilate c ⇌ 1 2 carboxyphenylamino 1 deoxyribulose 5 phosphate c | cytosol | 5.3.1.24 | CLO1313_RS06835_CDS_1 [CLO1313_RS06835] | -

Subsystem: Phenylalanine, tyrosine and tryptophan biosynthesis